Path2Models BMID000000142306: Aflatoxin biosynthesis
Organism: Sinorhizobium meliloti (strain SM11)
1 reaction and 4 genes.
The model assigns no subsystems; reactions are grouped by the KEGG pathway of their KEGG reaction, so a group may be only a fragment of its pathway. Arrows are two-way because the pipeline did not curate directions.

reaction | equation | compartment | EC | gene rule | PMID
Acetyl-CoA:carbon-dioxide ligase (ADP-forming) | H(+) + malonyl-CoA(5-) + ADP + phosphate <-> acetyl-CoA(4-) + ATP + bicarbonate | intracellular | 6.4.1.2 | SM11_chr2254 or SM11_chr2255 or SM11_chr2844 or SM11_chr3494 | -

Genes: SM11_chr2254, SM11_chr2255, SM11_chr2844, SM11_chr3494